Propanoate metabolism in Prevotella denticola F0289
Subsystem of KBase model GCF_000193395.1, a genome-scale metabolic model of Prevotella denticola F0289. It holds 4 reactions and 4 genes.
The model file names no subsystems; reactions are grouped by the subsystem or pathway that their identifiers have in BiGG, VMH, KEGG or MetaCyc, so a group may be only a fragment of its pathway.

reaction | equation | compartment | EC | gene rule | PMID
rxn00672_c0: (S)-methylmalonyl-CoA carboxy-lyase (propanoyl-CoA-forming) | H+ + D-methylmalonyl-CoA -> CO2 + Propionyl-CoA | cytosol | 4.1.1.41, 4.1.1.94, 7.2.4.3 | HMPREF9137_RS11030 | -
rxn04794_c0: propanoyl-CoA:formate C-propanoyltransferase | CoA + 2-Oxobutyrate <-> Formate + Propionyl-CoA | cytosol | 2.3.1.-, 2.3.1.54 | HMPREF9137_RS08685 | -
rxn00670_c0: propanoyl-CoA:phosphate propanoyltransferase | Phosphate + Propionyl-CoA <-> CoA + Propionyl phosphate | cytosol | 2.3.1.-, 2.3.1.222, 2.3.1.8 | HMPREF9137_RS01510 | -
rxn00985_c0: ATP:propanoate phosphotransferase | ATP + Propionate <-> ADP + Propionyl phosphate | cytosol | 2.7.2.1, 2.7.2.15 | HMPREF9137_RS01515 | -

Genes: HMPREF9137_RS11030, HMPREF9137_RS08685, HMPREF9137_RS01510, HMPREF9137_RS01515